D-Alanine metabolism in Wigglesworthia glossinidia brevipalpis
Subsystem of Path2Models BMID000000140879, a genome-scale metabolic model of Wigglesworthia glossinidia brevipalpis. It holds 2 reactions and 2 genes.
The model assigns no subsystems; reactions are grouped by the KEGG pathway of their KEGG reaction, so a group may be only a fragment of its pathway. Arrows are two-way because the pipeline did not curate directions.

reaction | equation | compartment | EC | gene rule | PMID
MNXR614_i: D-alanine:D-alanine ligase (ADP-forming) | H(+) + D-alanyl-D-alanine + ADP + phosphate <=> 2 D-alanine zwitterion + ATP | intracellular | 6.3.2.4 | WGLp217 | -
MNXR626_i: alanine racemase | D-alanine zwitterion <=> L-alanine zwitterion | intracellular | 5.1.1.1 | WGLp376 | -

Genes: WGLp217, WGLp376